One subsystem of LIHC (SysBioChalmers/EnzymeConstrained_humanModels), a genome-scale metabolic model of Homo sapiens: 108 reactions and 148 genes.

- ceramide pool + PC-LD pool → 1,2-diacylglycerol-LD-TAG pool + SM pool in the Golgi apparatus. HMR_0735 (EC 2.7.8.27), encoded by SGMS2 or SGMS1. PMID 17449912, 14976195, 14685263, 4339164, 4817756.
- H+ + palmitoyl-CoA + serine → 3-dehydrosphinganine + CO2 + CoA in the cytosol. HMR_0738 (EC 2.3.1.50), encoded by SPTLC1 and SPTLC2 and SPTLC3. PMID 17023427, 9363775, 17331073, 11242114, 10722674, 12704216, 1317856.
- 3-dehydrosphinganine + H+ + NADPH → NADP+ + sphinganine in the cytosol. HMR_0741 (EC 1.1.1.102), encoded by KDSR. PMID 15328338, 1317856.
- ATP + sphinganine → ADP + H+ + sphinganine-1-phosphate in the cytosol. HMR_0744 (EC 2.7.1.91), encoded by SPHK2 or DBP or SPHK1. PMID 10947957, 10751414, 10802064, 11410609, 2061324.
- H2O + sphinganine-1-phosphate → Pi + sphinganine in the cytosol. HMR_0746 (EC 3.1.3.4), encoded by PLPP1 or LPIN2 or LPIN3 or LPIN1 or PLPP2 or PLPP3. PMID 12411432, 12815058, 7575445.
- acyl-CoA-LD-SM pool + sphinganine → CoA + dihydroceramide pool + H+ in the cytosol. Sphingosine N-Acyltransferase (EC 2.3.1.24), encoded by CERS4 or CERS5 or CERS2 or CERS3 or CERS6 or CERS1. PMID 16793762, 16100120, 18165233, 1317856, 9655376.
- dihydroceramide pool + H+ + NADPH + O2 → H2O + NADP+ + phytoceramide pool in the cytosol. HMR_0715 (EC 1.14.-.-), encoded by DEGS1 or DEGS2. PMID 15063729.
- H+ + H2O + phytoceramide pool → fatty acid-LD-SM pool + phytosphingosine in the cytosol. HMR_0716 (EC 3.5.1.23), encoded by ACER3 or ASAH1 or ACER1 or ACER2 or ASAH2. PMID 11356846.
- dihydroceramide pool + H+ + H2O ⇌ fatty acid-LD-SM pool + sphinganine in the cytosol. Ceramidase (EC 3.5.1.23), encoded by ACER3 or ASAH1 or ACER1 or ACER2 or ASAH2. PMID 12133002, 4475632, 5810070.
- dihydroceramide pool + H+ + NADPH + O2 → ceramide pool + 2 H2O + NADP+ in the cytosol. HMR_0754 (EC 1.14.-.-), encoded by DEGS1 or DEGS2. PMID 11937514, 9188692, 16137923, 9312549, 9677340, 8449895, 10880336, 10722759.
- ceramide pool + PC-LD pool → 1,2-diacylglycerol-LD-TAG pool + SM pool in the cytosol. HMR_0736 (EC 2.7.8.27), encoded by SGMS2 or SGMS1. PMID 17449912, 14685263, 19233134, 4339164, 4817756, 17982138.
- H2O + SM pool → ceramide pool + H+ + phosphocholine in the cytosol. Sphingomyelin Phosphodiesterase (EC 3.1.4.12), encoded by SMPD3 or SMPD2 or SMPD4 or SMPD1 or ENPP7. PMID 10823942, 12885774, 37279.
- ceramide pool + CoA + H+ → acyl-CoA-LD-SM pool + sphingosine in the cytosol. Sphingosine N-Acyltransferase (EC 2.3.1.24), encoded by CERS4 or CERS5 or CERS2 or CERS3 or CERS6 or CERS1. PMID 17713573, 1317856, 9655376.
- ATP + sphingosine → ADP + H+ + sphingosine-1-phosphate in the cytosol. HMR_0773 (EC 2.7.1.91), encoded by SPHK2 or DBP or SPHK1. PMID 10947957, 10751414, 10802064, 11410609, 2061324.
- H2O + sphingosine-1-phosphate → Pi + sphingosine in the cytosol. HMR_0775 (EC 3.1.3.4), encoded by PLPP1 or LPIN2 or LPIN3 or LPIN1 or PLPP2 or PLPP3. PMID 9705349.
- sphingosine-1-phosphate → ethanolamine-phosphate + hexadecenal in the cytosol. HMR_0779 (EC 4.1.2.27), encoded by SGPL1. PMID 18558101, 11018465, 2061324, 5432798.
- ethanolamine-phosphate + hexadecanal → sphinganine-1-phosphate in the cytosol. HMR_0748 (EC 4.1.2.27), encoded by SGPL1. PMID 8558101, 11018465, 2061324, 5432798.
- H+ + hexadecenal + NADPH → hexadecanal + NADP+ in the cytosol. HMR_0781 (EC 1.3.1.27), no gene assigned.
- ATP + ceramide pool → ADP + ceramide-1P pool + H+ in the cytosol. HMR_0760 (EC 2.7.1.138), encoded by CERK. PMID 11956206.
- ceramide-1P pool + H2O → ceramide pool + Pi in the cytosol. Phosphatidate Phosphatase (EC 3.1.3.4), encoded by PLPP1 or LPIN2 or PLPPR2 or PLPPR4 or PLPPR3 or LPIN3 or LPIN1 or PLPP2 or PLPP5 or PLPP3 or PLPP4 or ENSG00000282283. PMID 8403799.
- ceramide pool + UDP-glucose → glucosylceramide pool + H+ + UDP in the cytosol. Ceramide Glucosyltransferase (EC 2.4.1.80), encoded by UGCG. PMID 10856719.
- glucosylceramide pool + H2O → ceramide pool + glucose in the cytosol. HMR_0762 (EC 3.2.1.45), encoded by GBA2 or GBA1 or GBA3 or ENSG00000262446. PMID 12133002, 4475632, 5810070.
- H2O + SM pool → sphingosylphosphorylcholine + R Total in the cytosol. Sphingomyelin Deacylase, no gene assigned. PMID 12069827.
- H2O + sphingosylphosphorylcholine → H+ + phosphocholine + sphingosine in the cytosol. HMR_8246 (EC 3.1.4.12), encoded by SMPD3 or SMPD2 or SMPD4 or SMPD1 or ENPP7.
- H+ + H2O + SM pool → fatty acid-LD-TG1 pool + sphingosylphosphorylcholine in the cytosol. HMR_8245, no gene assigned.
- dihydroceramide pool + NADP+ → ceramide pool + H+ + NADPH in the cytosol. HMR_8219, encoded by DEGS1 or DEGS2.
- dihydroceramide pool + FAD → ceramide pool + FADH2 in the cytosol. HMR_8220, encoded by DEGS1 or DEGS2.
- H2O + sphingosine-1-phosphate → Pi + sphingosine in the extracellular. Phosphatidate Phosphatase (EC 3.1.3.4), encoded by PLPP1 or PLPP2 or PLPP3. PMID 9705349.
- glucosylceramide pool + UDP-galactose → H+ + LacCer pool + UDP in the Golgi apparatus. HMR_8147 (EC 2.4.1.-), encoded by B3GNT3.
- LacCer pool + UDP-galactose → globotriaosylceramide + H+ + UDP in the Golgi apparatus. HMR_8148 (EC 2.4.1.228), encoded by A4GALT.
- globotriaosylceramide + UDP-N-acetyl-D-galactosamine → globoside + H+ + UDP in the Golgi apparatus. HMR_8149 (EC 2.4.1.79), encoded by B3GALNT1.
- globoside + UDP-galactose → galactosylgloboside + H+ + UDP in the Golgi apparatus. HMR_8150 (EC 2.4.1.-), encoded by B3GALT5.
- galactosylgloboside + UDP-N-acetylglucosamine → glcnac-gal-globoside + H+ + UDP in the Golgi apparatus. HMR_8151 (EC 2.4.1.-), encoded by B3GNT3.
- glcnac-gal-globoside + UDP-galactose → gal-glcnac-gal-globoside + H+ + UDP in the Golgi apparatus. HMR_8152 (EC 2.4.1.-), encoded by B3GNT3.
- CMP-N-acetylneuraminate + galactosylgloboside → CMP + H+ + sialyl-galactosylgloboside in the Golgi apparatus. HMR_8155 (EC 2.4.99.4), encoded by ST3GAL1 or ST3GAL4 or ST3GAL2.
- CMP-N-acetylneuraminate + sialyl-galactosylgloboside → CMP + H+ + sialyl(1,3)-sialyl(2,6)-galactosylgloboside in the Golgi apparatus. HMR_8156 (EC 2.4.99.-), encoded by ST6GALNAC2.
- CMP-N-acetylneuraminate + sialyl-galactosylgloboside → CMP + H+ + sialyl(2,3)-sialyl(2,6)-galactosylgloboside in the Golgi apparatus. HMR_8159 (EC 2.4.99.-), encoded by ST6GALNAC2.
- galactosylgloboside + GDP-L-fucose → fucosyl-galactosylgloboside + GDP + H+ in the Golgi apparatus. HMR_8221 (EC 2.4.1.69), encoded by FUT1 or FUT2.
- globoside + N-acetylgalactosamine → beta-GalNAc-globoside + H2O in the Golgi apparatus. HMR_8194 (EC 2.4.1.-), encoded by B3GNT3.
- globoside + UDP-N-acetyl-D-galactosamine → alpha-GalNAc-globoside + H+ + UDP in the Golgi apparatus. HMR_8198 (EC 2.4.1.88), encoded by GBGT1.
- globotriaosylceramide + UDP-galactose → galthcrm heparan sulfate + H+ + UDP in the Golgi apparatus. HMR_8249 (EC 2.4.1.-), encoded by B3GNT3.
- galthcrm heparan sulfate + UDP-galactose → galgalthcrm heparan sulfate + H+ + UDP in the Golgi apparatus. HMR_8250 (EC 2.4.1.-), encoded by B3GNT3.
- galgalthcrm heparan sulfate + UDP-galactose → galgalgalthcrm heparan sulfate + H+ + UDP in the Golgi apparatus. HMR_8251 (EC 2.4.1.-), encoded by B3GNT3.
- LacCer pool + UDP-N-acetyl-D-galactosamine → GA2 + H+ + UDP in the Golgi apparatus. HMR_8165 (EC 2.4.1.92), encoded by B4GALNT1.
- GA2 + UDP-galactose → GA1 + H+ + UDP in the Golgi apparatus. HMR_8166 (EC 2.4.1.62), encoded by ENSG00000206285 or ENSG00000226936 or ENSG00000235155 or B3GALT4 or ENSG00000236802.
- CMP-N-acetylneuraminate + GA1 → CMP + GM1b + H+ in the Golgi apparatus. HMR_8167 (EC 2.4.99.4), encoded by ST3GAL1 or ST3GAL4 or ST3GAL2.
- CMP-N-acetylneuraminate + GM1b → CMP + GD1alpha + H+ in the Golgi apparatus. HMR_8168 (EC 2.4.99.-, 2.4.99.7), encoded by ST6GALNAC5 or ST6GALNAC4 or ST6GALNAC6 or ST6GALNAC3.
- CMP-N-acetylneuraminate + GD1alpha → CMP + GT1aalpha + H+ in the Golgi apparatus. HMR_8169 (EC 2.4.99.-), encoded by ST6GALNAC2.
- CMP-N-acetylneuraminate + GT1aalpha → CMP + GQ1balpha + H+ in the Golgi apparatus. HMR_8170 (EC 2.4.99.-), encoded by ST6GALNAC2.
- CMP-N-acetylneuraminate + GA2 → CMP + GM2alpha + H+ in the Golgi apparatus. HMR_8172 (EC 2.4.99.-), encoded by ST6GALNAC2.
- GM2alpha + UDP-galactose → GM1alpha + H+ + UDP in the Golgi apparatus. HMR_8173 (EC 2.4.1.-), encoded by B3GNT3.
- CMP-N-acetylneuraminate + GM1alpha → CMP + GD1beta + H+ in the Golgi apparatus. HMR_8174 (EC 2.4.99.-), encoded by ST6GALNAC2.
- CMP-N-acetylneuraminate + LacCer pool → CMP + GM3 + H+ in the Golgi apparatus. HMR_8184 (EC 2.4.99.9), encoded by ST3GAL5.
- GM3 + UDP-N-acetyl-D-galactosamine → GM2 + UDP in the Golgi apparatus. HMR_8190 (EC 2.4.1.92), encoded by B4GALNT1.
- GM2 + UDP-galactose → GM1 + UDP in the Golgi apparatus. HMR_8185 (EC 2.4.1.62), encoded by ENSG00000206285 or ENSG00000226936 or ENSG00000235155 or B3GALT4 or ENSG00000236802.
- CMP-N-acetylneuraminate + GM1 → CMP + GD1a in the Golgi apparatus. HMR_8188 (EC 2.4.99.4), encoded by ST3GAL1 or ST3GAL4 or ST3GAL2.
- CMP-N-acetylneuraminate + GD1a → CMP + GT1aalpha + H+ in the Golgi apparatus. HMR_8175 (EC 2.4.99.-), encoded by ST6GALNAC6.
- CMP-N-acetylneuraminate + GD3 → CMP + GT3 + H+ in the Golgi apparatus. HMR_8180 (EC 2.4.99.-), encoded by ST8SIA5.
- GT3 + UDP-N-acetyl-D-galactosamine → GT2 + H+ + UDP in the Golgi apparatus. HMR_8192 (EC 2.4.1.92), encoded by B4GALNT1.
- GT2 + UDP-galactose → GT1c + H+ + UDP in the Golgi apparatus. HMR_8187 (EC 2.4.1.62), encoded by ENSG00000206285 or ENSG00000226936 or ENSG00000235155 or B3GALT4 or ENSG00000236802.
- CMP-N-acetylneuraminate + GT1c → CMP + GQ1c + H+ in the Golgi apparatus. HMR_8176 (EC 2.4.99.-), encoded by ST6GALNAC2.
- CMP-N-acetylneuraminate + GQ1c → CMP + GP1c + H+ in the Golgi apparatus. HMR_8177 (EC 2.4.99.-), encoded by ST6GALNAC2.
- acetyl-CoA + GT3 → 9-O-acetylated-GT3 + CoA in the Golgi apparatus. HMR_8228, encoded by SLC33A1.
- GD3 + UDP-N-acetyl-D-galactosamine → GD2 + H+ + UDP in the Golgi apparatus. HMR_8191 (EC 2.4.1.92), encoded by B4GALNT1.
- GD2 + UDP-galactose → GD1b + H+ + UDP in the Golgi apparatus. HMR_8186 (EC 2.4.1.62), encoded by ENSG00000206285 or ENSG00000226936 or ENSG00000235155 or B3GALT4 or ENSG00000236802.
- CMP-N-acetylneuraminate + GD1b → CMP + GT1b + H+ in the Golgi apparatus. HMR_8189 (EC 2.4.99.4), encoded by ST3GAL1 or ST3GAL4 or ST3GAL2.
- CMP-N-acetylneuraminate + GT1b → CMP + GQ1balpha + H+ in the Golgi apparatus. HMR_8178 (EC 2.4.99.-), encoded by ST6GALNAC6.
- alpha-GalNAc-globoside + H+ + UDP → globoside + UDP-N-acetyl-D-galactosamine in the lysosome. HMR_8201 (EC 3.2.1.49), encoded by NAGA.
- H2O + LacCer pool → galactose + glucosylceramide pool in the lysosome. HMR_0786 (EC 3.2.1.23), encoded by LCT and GLB1L and GLB1 and TMPPE.
- D-galactosyl-N-acylsphingosine + PAPS → PAP + sulfatide galactocerebroside in the Golgi apparatus. HMR_8206 (EC 2.8.2.11), encoded by GAL3ST1.
- H2O + sulfatide galactocerebroside → D-galactosyl-N-acylsphingosine + H+ + sulfate in the lysosome. HMR_8209, encoded by ARSA.
- D-galactosyl-N-acylsphingosine + H2O → ceramide pool + galactose in the lysosome. HMR_8210 (EC 3.2.1.46), encoded by GALC.
- ceramide pool + H+ + H2O → fatty acid-LD-TG1 pool + sphingosine in the lysosome. HMR_8211, encoded by ASAH1.
- ceramide pool + H2O → sphingosine + R Total in the lysosome. N-Acylsphingosine Amidohydrolase (EC 3.5.1.23), encoded by ASAH1. PMID 8955159.
- digalactosylceramide + PAPS → digalactosylceramidesulfate + PAP in the Golgi apparatus. HMR_8212 (EC 2.8.2.11), encoded by GAL3ST1.
- digalactosylceramide + H2O → D-galactosyl-N-acylsphingosine + galactose in the lysosome. HMR_8217 (EC 3.2.1.22), encoded by GLA.
- acetyl-CoA + GD3 → 9-O-acetylated-GD3 + CoA in the cytosol. HMR_8224, encoded by SLC33A1.
- acetyl-CoA + GD3 → 9-O-acetylated-GD3 + CoA in the Golgi apparatus. HMR_8226, encoded by SLC33A1.
- acetyl-CoA + GT3 → 9-O-acetylated-GT3 + CoA in the cytosol. HMR_8227, encoded by SLC33A1.
- H2O + sphinganine-1-phosphate → Pi + sphinganine in the endoplasmic reticulum. HMR_8233 (EC 3.1.3.-), encoded by SGPP1 or ENSG00000285281.
- H2O + sphingosine-1-phosphate → Pi + sphingosine in the endoplasmic reticulum. HMR_8235 (EC 3.1.3.-), encoded by SGPP1 or ENSG00000285281.
- H2O + sphingosine-1-phosphate → ethanolamine-phosphate + H+ + palmitate in the endoplasmic reticulum. HMR_8238 (EC 4.1.2.27), encoded by SGPL1.
- ceramide pool + UDP-glucose → glucosylceramide pool + H+ + UDP in the endoplasmic reticulum. HMR_8248 (EC 2.4.1.80), encoded by UGCG.
- glucosylceramide pool + UDP-galactose → H+ + LacCer pool + UDP in the endoplasmic reticulum. HMR 0765 (EC 2.4.1.-), encoded by GLT8D1 or B4GALT7 or PIGV or PIGB or POMGNT1 or B4GALT1 or UGGT2 or GALNTL5 or GALNT7 or B4GALT2 or A4GNT or B4GALT6 or PIGZ or GLT8D2 or B4GALT4 or GCNT7 or STT3A or UGGT1 or B4GALNT3 or PIGM or OGT or GBGT1 or B3GNT7 or B4GALT5 or B4GALT3 or B3GALT2 or B3GALNT2 or POGLUT1 or STT3B or B4GALNT2 or MGAT5B or B3GNT2 or B3GALT1 or FUT9 or POFUT3 or QTGAL or B3GNT4 or B3GNT5 or B3GNT8 or B3GNT3 or FUT7 or B4GALNT4 or B3GALT5 or B3GLCT or ENSG00000189366 or FUT4 or POFUT4 or B3GNT6 or GLT6D1 or MGAT4D or B3GNT9 or ALG1L2 or ENSG00000277033 or ENSG00000282880. PMID 10856719.
- ceramide pool + H2O → sphingosine + R Total in the endoplasmic reticulum. Alkaline Ceramidase 1 (Acer1) Or Alkaline Ceramidase 3 (Acer3), encoded by ACER3 or ACER1.
- H2O + dihydroceramide pool → R Total + sphinganine in the Golgi apparatus. Alkaline Ceramidase 2 (Acer2) Or Alkaline Ceramidase 3 (Acer3), encoded by ACER3 or ACER2.
- H2O + Ganglioside Gm1 → galactose + N-Acetyl-Beta-D-Galactosaminyl-(1->4)-[Alpha-N-Acetylneuraminosyl-(2->3)]-Beta-D-Galactosyl-Beta-D-Glucosyl-(1<->1)-Ceramide Anion in the lysosome. Beta-Galactosidase, Lysosomal, encoded by CTSA or GALNS or GLB1 or ENSG00000184494 or GM2A or PSAP or NEU1 or ENSG00000223957 or ENSG00000227129 or ENSG00000227315 or ENSG00000228691 or ENSG00000234343 or ENSG00000234846.
- H2O + N-Acetyl-Beta-D-Galactosaminyl-(1->4)-[Alpha-N-Acetylneuraminosyl-(2->3)]-Beta-D-Galactosyl-Beta-D-Glucosyl-(1<->1)-Ceramide Anion → GM3 + N-acetylgalactosamine in the lysosome. Hexosaminidase A, Lysosomal, encoded by HEXB and GM2A and HEXA.
- GM3 + H2O → N-acetylneuraminate + Galactosyl Glucosyl Ceramide in the lysosome. Sialidase, Lysosomal (Neu1), encoded by (ENSG00000184494 or NEU1 or ENSG00000223957 or ENSG00000227129 or ENSG00000227315 or ENSG00000228691 or ENSG00000234343 or ENSG00000234846) and CTSA and GALNS and GLB1.
- H2O + GA1 → galactose + GA2 in the lysosome. Beta-Galactosidase, Lysosomal, encoded by CTSA or GALNS or GLB1 or ENSG00000184494 or GM2A or PSAP or NEU1 or ENSG00000223957 or ENSG00000227129 or ENSG00000227315 or ENSG00000228691 or ENSG00000234343 or ENSG00000234846.
- H2O + GA2 → N-acetylgalactosamine + Galactosyl Glucosyl Ceramide in the lysosome. Hexosaminidase A;Lysosomal Or Hexosaminidase B;Lysosomal, encoded by (HEXB and GM2A and HEXA) or (HEXB and GM2A).
- H2O + GD1b → galactose + GD2 in the lysosome. Beta-Galactosidase, Lysosomal, encoded by GLB1.
- H2O + GD2 → N-acetylgalactosamine + GD3 in the lysosome. Hexosaminidase A, Lysosomal, encoded by HEXB and HEXA.
- globotriaosylceramide + H2O → galactose + Galactosyl Glucosyl Ceramide in the lysosome. Alpha-Galactosidase, Lysosomal, encoded by GLA and PSAP.
- H2O + GD1a → N-acetylneuraminate + Ganglioside Gm1 in the extracellular. Sialidase, Plasma Membrane (Neu3), encoded by NEU3.
- GQ1b + H2O → N-acetylneuraminate + GT1b in the extracellular. Sialidase, Plasma Membrane (Neu3), encoded by NEU3.
- H2O + GT1b → N-acetylneuraminate + GD1b in the extracellular. Sialidase, Plasma Membrane (Neu3), encoded by NEU3.
- H2O + GD1b → N-acetylneuraminate + Ganglioside Gm1 in the extracellular. Sialidase, Plasma Membrane (Neu3), encoded by NEU3.
- H2O + GD2 → N-acetylneuraminate + N-Acetyl-Beta-D-Galactosaminyl-(1->4)-[Alpha-N-Acetylneuraminosyl-(2->3)]-Beta-D-Galactosyl-Beta-D-Glucosyl-(1<->1)-Ceramide Anion in the extracellular. Sialidase, Plasma Membrane (Neu3), encoded by NEU3.
- H2O + N-Acetyl-Beta-D-Galactosaminyl-(1->4)-[Alpha-N-Acetylneuraminosyl-(2->3)]-Beta-D-Galactosyl-Beta-D-Glucosyl-(1<->1)-Ceramide Anion → N-acetylgalactosamine + GM3 in the extracellular. Hexosaminidase A, Plasma Membrane, encoded by HEXB and GM2A and HEXA.
- H2O + GM3 → N-acetylneuraminate + Galactosyl Glucosyl Ceramide in the extracellular. Sialidase, Plasma Membrane (Neu3), encoded by NEU3.
- H2O + Galactosyl Glucosyl Ceramide → galactose + glucosylceramide pool in the extracellular. Beta-Galactosidase, Plasma Membrane, encoded by GLB1.
- galactose + glucosylceramide pool → H2O + LacCer pool in the extracellular. HMR_0766 (EC 3.2.1.23), encoded by LCT or GLB1L or GLB1. PMID 12133002, 4475632, 5810070.
- glucosylceramide pool + H2O → glucose + ceramide pool in the extracellular. Beta-Glucosidase, Plasma Membrane (Gba2), encoded by GBA2.
- PC-LD pool + ceramide pool → 1,2-diacylglycerol-LD-TAG pool + SM pool in the extracellular. Sphingomyelin Synthase 2, encoded by SGMS2.
- GM3 + CMP-N-acetylneuraminate → CMP + H+ + GD3 in the extracellular. Alpha-N-Acetylneuraminate Alpha-2, 8-Sialyltransferase, encoded by ST8SIA4.
- H2O + GD3 → N-acetylneuraminate + GM3 in the extracellular. Sialidase, Plasma Membrane (Neu3), encoded by NEU3.
- H2O + GM1b → N-acetylneuraminate + GA1 in the extracellular. Sialidase, Plasma Membrane (Neu3), encoded by NEU3.

Genes: DEGS1, DEGS2, ACER3, ASAH1, ACER1, ACER2, ASAH2, SGMS2, SGMS1, SPTLC1, SPTLC2, SPTLC3, KDSR, SPHK2, DBP, SPHK1, PLPP1, LPIN2, LPIN3, LPIN1, PLPP2, PLPP3, SGPL1, CERS4, CERS5, CERS2, CERS3, CERS6, CERS1, CERK, UGCG, GBA2, GBA1, GBA3, ENSG00000262446, GLT8D1, B4GALT7, PIGV, PIGB, POMGNT1, B4GALT1, UGGT2, GALNTL5, GALNT7, B4GALT2, A4GNT, B4GALT6, PIGZ, GLT8D2, B4GALT4, GCNT7, STT3A, UGGT1, B4GALNT3, PIGM, OGT, GBGT1, B3GNT7, B4GALT5, B4GALT3, B3GALT2, B3GALNT2, POGLUT1, STT3B, B4GALNT2, MGAT5B, B3GNT2, B3GALT1, FUT9, POFUT3, QTGAL, B3GNT4, B3GNT5, B3GNT8, B3GNT3, FUT7, B4GALNT4, B3GALT5, B3GLCT, ENSG00000189366, FUT4, POFUT4, B3GNT6, GLT6D1, MGAT4D, B3GNT9, ALG1L2, ENSG00000277033, ENSG00000282880, LCT, GLB1L, GLB1, PLPPR2, PLPPR4, PLPPR3, PLPP5, PLPP4, ENSG00000282283, SMPD3, SMPD2, SMPD4, SMPD1, ENPP7, A4GALT, B3GALNT1, ST3GAL1, ST3GAL4, ST3GAL2, ST6GALNAC2, B4GALNT1, ENSG00000206285, ENSG00000226936, ENSG00000235155, B3GALT4, ENSG00000236802, ST6GALNAC5, ST6GALNAC4, ST6GALNAC6, ST6GALNAC3, ST8SIA5, ST3GAL5, NAGA, TMPPE, GAL3ST1, ARSA, GALC, GLA, FUT1, FUT2, SLC33A1, SGPP1, ENSG00000285281, CTSA, GALNS, ENSG00000184494, GM2A, PSAP, NEU1, ENSG00000223957, ENSG00000227129, ENSG00000227315, ENSG00000228691, ENSG00000234343, ENSG00000234846, HEXB, HEXA, NEU3, ST8SIA4

Subsystem: Sphingolipid metabolism